Dialister_succinatiphilus (ChildrenGutMicrobialGEMs): Purine metabolism
Organism: Dialister succinatiphilus
44 reactions.

- trdrd + ATP -> trdox + H2O + dATP in the cyrosol. Ribonucleotide reductase: ATP (EC 1.17.4.2), no gene assigned.
- ATP + dADP <-> ADP + dATP in the cyrosol. ATP:nucleoside-diphosphate phosphatransferase (EC 2.7.4.6), no gene assigned.
- H+ + Phosphate + Xanthosine <-> Ribose 1-phosphate + XAN in the cyrosol. Xanthosine:orthophosphate ribosyltransferase (EC 2.4.2.-), no gene assigned.
- XAN + PRPP -> PPi + XMP in the cyrosol. XMP:pyrophosphate phosphoribosyltransferase (EC 2.4.2.22), no gene assigned.
- H2O + ATP + L-Glutamine + XMP -> PPi + H+ + L-Glutamate + AMP + GMP in the cyrosol. Xanthosine-5'-phosphate:L-glutamine amido-ligase (AMP-forming) (EC 6.3.5.2), no gene assigned.
- PPi + GMP <-> Guanine + PRPP in the cyrosol. GMP:pyrophosphate phosphoribosyltransferase (EC 2.4.2.22), no gene assigned.
- PRPP + HYXN -> PPi + IMP in the cyrosol. IMP:pyrophosphate phosphoribosyltransferase (EC 2.4.2.8), no gene assigned.
- H2O + IMP <-> FAICAR in the cyrosol. IMP 1,2-hydrolase (decyclizing) (EC 2.1.2.3), no gene assigned.
- 10-Formyltetrahydrofolate + AICAR <-> Tetrahydrofolate + FAICAR in the cyrosol. 10-Formyltetrahydrofolate:5'-phosphoribosyl-5-amino-4- (EC 2.1.2.3), no gene assigned.
- 10-Formyltetrahydrofolate + GAR <-> H+ + Tetrahydrofolate + N-Formyl-GAR in the cyrosol. 10-Formyltetrahydrofolate:5'-phosphoribosylglycinamide (EC 2.1.2.2), no gene assigned.
- H2O + ATP + L-Glutamine + N-Formyl-GAR -> H+ + Phosphate + ADP + L-Glutamate + 5'-Phosphoribosylformylglycinamidine in the cyrosol. 5'-Phosphoribosylformylglycinamide:L-glutamine amido-ligase (EC 6.3.5.3), no gene assigned.
- ATP + 5'-Phosphoribosylformylglycinamidine <-> H+ + Phosphate + ADP + AIR in the cyrosol. 2-(Formamido)-N1-(5-phosphoribosyl)acetamidine cyclo-ligase (EC 6.3.3.1), no gene assigned.
- H+ + 5'-Phosphoribosyl-4-carboxy-5-aminoimidazole <-> CO2 + AIR in the cyrosol. 1-(5-Phospho-D-ribosyl)-5-amino-4-imidazolecarboxylate carboxy-lyase (EC 4.1.1.21), no gene assigned.
- NAD + H2O + IMP <-> H+ + NADH + XMP in the cyrosol. IMP:NAD+ oxidoreductase (EC 1.1.1.205), no gene assigned.
- GTP + L-Aspartate + IMP -> 2 H+ + Phosphate + GDP + Adenylosuccinate in the cyrosol. IMP:L-aspartate ligase (GDP-forming) (EC 6.3.4.4), no gene assigned.
- Adenylosuccinate <-> Fumarate + AMP in the cyrosol. N6-(1,2-Dicarboxyethyl)AMP AMP-lyase (EC 4.3.2.2), no gene assigned.
- SAICAR <-> Fumarate + AICAR in the cyrosol. 1-(5'-Phosphoribosyl)-5-amino-4-(N-succinocarboxamide)-imidazole (EC 4.3.2.2), no gene assigned.
- H2O + L-Glutamine + PRPP -> PPi + L-Glutamate + 5-Phosphoribosylamine in the cyrosol. 5-Phosphoribosylamine:pyrophosphate phosphoribosyltransferase (EC 2.4.2.14), no gene assigned.
- Glycine + ATP + 5-Phosphoribosylamine -> H+ + Phosphate + ADP + GAR in the cyrosol. 5-Phospho-D-ribosylamine:glycine ligase (ADP-forming) (EC 6.3.4.13), no gene assigned.
- PRPP + Adenine -> PPi + AMP in the cyrosol. AMP:pyrophosphate phosphoribosyltransferase (EC 2.4.2.7), no gene assigned.
- H+ + Phosphate + Deoxyguanosine <-> Guanine + deoxyribose-1-phosphate in the cyrosol. Deoxyguanosine:orthophosphate ribosyltransferase (EC 2.4.2.1), no gene assigned.
- H+ + Phosphate + Guanosine <-> Guanine + Ribose 1-phosphate in the cyrosol. guanosine:orthophosphate ribosyltransferase (EC 2.4.2.1), no gene assigned.
- H+ + Phosphate + Adenosine <-> Ribose 1-phosphate + Adenine in the cyrosol. Adenosine:orthophosphate ribosyltransferase (EC 2.4.2.1), no gene assigned.
- H+ + Phosphate + Deoxyadenosine <-> deoxyribose-1-phosphate + Adenine in the cyrosol. Deoxyadenosine:orthophosphate ribosyltransferase (EC 2.4.2.1), no gene assigned.
- ribose-5-phosphate + Adenine -> H2O + AMP in the cyrosol. AMP phosphoribohydrolase (EC 3.2.2.4), encoded by unknown gene.
- H+ + Phosphate + Deoxyinosine <-> deoxyribose-1-phosphate + HYXN in the cyrosol. Deoxyinosine:orthophosphate ribosyltransferase (EC 2.4.2.1), no gene assigned.
- H+ + Phosphate + Inosine <-> Ribose 1-phosphate + HYXN in the cyrosol. inosine:orthophosphate ribosyltransferase (EC 2.4.2.1), no gene assigned.
- ATP + GMP <-> ADP + GDP in the cyrosol. ATP:(d)GMP phosphotransferase (EC 2.7.4.8), no gene assigned.
- ATP + GTP <-> AMP + Guanosine 5'-triphosphate,3'-diphosphate in the cyrosol. ATP:GTP 3'-pyrophosphotransferase (EC 2.7.6.5), no gene assigned.
- trdrd + ADP -> trdox + H2O + dADP in the cyrosol. Ribonucleotide reductase: ADP (EC 1.17.4.1), no gene assigned.
- ATP + dAMP <-> ADP + dADP in the cyrosol. ATP:AMP phosphotransferase (EC 2.7.4.11), no gene assigned.
- ATP + 5'-Phosphoribosyl-4-carboxy-5-aminoimidazole + L-Aspartate -> 2 H+ + Phosphate + ADP + SAICAR in the cyrosol. 1-(5-Phosphoribosyl)-5-amino-4-carboxyimidazole:L-aspartate ligase (EC 6.3.2.6), no gene assigned.
- ATP + IDP <-> ADP + ITP in the cyrosol. ATP:nucleoside-diphosphate phosphatransferase (EC 2.7.4.6), no gene assigned.
- trdrd + GTP -> trdox + H2O + dGTP in the cyrosol. Ribonucleotide reductase: GTP (EC 1.17.4.2), no gene assigned.
- H2O + dGTP <-> H+ + Deoxyguanosine + Triphosphate in the cyrosol. dGTP triphosphohydrolase (EC 3.1.5.1), no gene assigned.
- ATP + dGDP <-> ADP + dGTP in the cyrosol. ATP:nucleoside-diphosphate phosphatransferase (EC 2.7.4.6), no gene assigned.
- ATP + AMP <-> 2 ADP in the cyrosol. ATP:AMP phosphotransferase (EC 2.7.4.3), no gene assigned.
- trdrd + GDP -> trdox + H2O + dGDP in the cyrosol. Ribonucleotide reductase: GDP (EC 1.17.4.1), no gene assigned.
- ATP + dGMP <-> ADP + dGDP in the cyrosol. ATP:(d)GMP phosphotransferase (EC 2.7.4.12), no gene assigned.
- ATP + GDP <-> ADP + GTP in the cyrosol. ATP:nucleoside-diphosphate phosphatransferase (EC 2.7.4.6), no gene assigned.
- H2O + ATP -> H+ + Phosphate + ADP in the cyrosol. ATP phosphohydrolase (protein-secreting) (EC 3.6.1.-), encoded by unknown gene.
- H+ + 5-Hydroxy-2-oxo-4-ureido-2,5-dihydro-1H-imidazole-5-carboxylate -> CO2 + (R)-Allantoin in the cyrosol. rxn04457, encoded by unknown gene.
- H+ + 5-Hydroxy-2-oxo-4-ureido-2,5-dihydro-1H-imidazole-5-carboxylate -> CO2 + Allantoin in the cyrosol. rxn04456 (EC 4.1.1.-), encoded by unknown gene.
- ADP + dGMP -> ATP + Deoxyguanosine in the cyrosol. ATP:deoxyguanosine 5'-phosphotransferase (EC 2.7.1.113), encoded by unknown gene.